Purine and Pyrimidine Biosynthesis in Enterococcus faecium DO
Subsystem of EMBL GEMs Enterococcus faecium DO, a genome-scale metabolic model of Enterococcus faecium DO. It holds 19 reactions and 22 genes.
The model file names no subsystems; reactions are grouped by the subsystem or pathway that their identifiers have in BiGG, VMH, KEGG or MetaCyc, so a group may be only a fragment of its pathway.

reaction | equation | compartment | EC | gene rule | PMID
Aspartate carbamoyltransferase | L-Aspartate + Carbamoyl phosphate -> N-Carbamoyl-L-aspartate + H+ + Phosphate | cytosol | 2.1.3.2 | YP_006375956.1 | -
Dihydroorotase | (S)-Dihydroorotate + H2O <-> N-Carbamoyl-L-aspartate + H+ | cytosol | 3.5.2.3 | YP_006375957.1 | -
CTP synthase (glutamine) | ATP + L-Glutamine + H2O + UTP -> ADP + CTP + L-Glutamate + 2 H+ + Phosphate | cytosol | 6.3.4.2 | YP_006375325.1 | -
Dihydoorotic acid dehydrogenase  irreversible | (S)-Dihydroorotate + O2 -> Hydrogen peroxide + Orotate | cytosol | 1.3.99.11 | YP_006376037.1 or (YP_006375960.1 and YP_006375961.1) | -
Orotate phosphoribosyltransferase | Orotidine 5'-phosphate + Diphosphate <-> Orotate + 5-Phospho-alpha-D-ribose 1-diphosphate | cytosol | 2.4.2.10 | YP_006375963.1 | -
Glutamine phosphoribosyldiphosphate amidotransferase | L-Glutamine + H2O + 5-Phospho-alpha-D-ribose 1-diphosphate -> L-Glutamate + Diphosphate + 5-Phospho-beta-D-ribosylamine | cytosol | 2.4.2.14 | YP_006375816.1 | -
Phosphoribosylglycinamide synthase | ATP + Glycine + 5-Phospho-beta-D-ribosylamine <-> ADP + N1-(5-Phospho-D-ribosyl)glycinamide + H+ + Phosphate | cytosol | 6.3.4.13 | YP_006375820.1 | -
Phosphoribosylglycinamide formyltransferase | 10-Formyltetrahydrofolate + N1-(5-Phospho-D-ribosyl)glycinamide <-> N2-Formyl-N1-(5-phospho-D-ribosyl)glycinamide + H+ + 5,6,7,8-Tetrahydrofolate | cytosol | 2.1.2.2 | YP_006375818.1 | -
Phosphoribosylaminoimidazolecarboxamide formyltransferase | 10-Formyltetrahydrofolate + 5-Amino-1-(5-Phospho-D-ribosyl)imidazole-4-carboxamide <-> 5-Formamido-1-(5-phospho-D-ribosyl)imidazole-4-carboxamide + 5,6,7,8-Tetrahydrofolate | cytosol | 2.1.2.3 | YP_006375819.1 | -
Orotidine-5'-phosphate decarboxylase | H+ + Orotidine 5'-phosphate -> CO2 + UMP | cytosol | 4.1.1.23 | YP_006375962.1 | -
Phosphoribosylaminoimidazolesuccinocarboxamide synthase | 5-amino-1-(5-phospho-D-ribosyl)imidazole-4-carboxylate + L-Aspartate + ATP -> (S)-2-[5-Amino-1-(5-phospho-D-ribosyl)imidazole-4-carboxamido]succinate + ADP + H+ + Phosphate | cytosol | 6.3.2.6 | YP_006375812.1 | -
Adenylosuccinate lyase | (S)-2-[5-Amino-1-(5-phospho-D-ribosyl)imidazole-4-carboxamido]succinate <-> 5-Amino-1-(5-Phospho-D-ribosyl)imidazole-4-carboxamide + Fumarate | cytosol | 4.3.2.2 | YP_006375810.1 | -
Adenylsuccinate lyase | N6-(1,2-Dicarboxyethyl)-AMP <-> AMP + Fumarate | cytosol | 4.3.2.2 | YP_006375810.1 | -
Fumarate dependent DHORD | (S)-Dihydroorotate + Fumarate -> Orotate + Succinate | cytosol | 1.3.98.1 | YP_006376037.1 | -
Adenylosuccinate synthase | L-Aspartate + GTP + IMP -> N6-(1,2-Dicarboxyethyl)-AMP + GDP + 2 H+ + Phosphate | cytosol | 6.3.4.4 | YP_006374619.1 | -
Guanylate kinase  GMPdATP | DATP + GMP <-> DADP + GDP | cytosol | 2.7.4.8 | YP_006376030.1 or YP_006377178.1 | -
GMP reductase | GMP + 2 H+ + NADPH -> IMP + NADP+ + Ammonium | cytosol | 1.7.1.7 | YP_006375829.1 | -
IMP dehydrogenase | H2O + IMP + NAD+ -> H+ + NADH + Xanthosine 5'-phosphate | cytosol | 1.1.1.205 | YP_006376427.1 or YP_006377296.1 | -
GMP synthase | ATP + L-Glutamine + H2O + Xanthosine 5'-phosphate -> AMP + L-Glutamate + GMP + 2 H+ + Diphosphate | cytosol | 6.3.5.2 | YP_006374640.1 or YP_006377592.1 | -

Genes: YP_006375810.1, YP_006374619.1, YP_006375819.1, YP_006375956.1, YP_006375325.1, YP_006376037.1, YP_006375960.1, YP_006375961.1, YP_006375957.1, YP_006375818.1, YP_006376030.1, YP_006377178.1, YP_006375816.1, YP_006375829.1, YP_006374640.1, YP_006377592.1, YP_006376427.1, YP_006377296.1, YP_006375962.1, YP_006375963.1, YP_006375820.1, YP_006375812.1